pyruvate decarboxylation to acetyl CoA in an organism or community that the file does not name
Subsystem of output_orthofinder_from_HS (PaulineGHG/aucomana), a genome-scale metabolic model of an organism or community that the file does not name. It holds 3 reactions and 5 genes.

1. transcriptional regulator, GntR family
   a [pyruvate dehydrogenase E2 protein] N6-dihydrolipoyl-L-lysine + NAD+ → a [pyruvate dehydrogenase E2 protein] N6-lipoyl-L-lysine + NADH + H+  (cytosol)
   Genes: (ECIAI1_0114) or (ECIAI1_0110) or (ECIAI1_0911)

2. pyruvate dehydrogenase (acetyl-transferring), homodimeric type
   pyruvate + a [pyruvate dehydrogenase E2 protein] N6-lipoyl-L-lysine + H+ → a [pyruvate dehydrogenase E2 protein] N6-S-acetyldihydrolipoyl-L-lysine + CO2  (cytosol)
   Genes: (ECIAI1_0112) or (ECIAI1_0911)

3. dihydrolipoyllysine-residue acetyltransferase
   CoA + a [pyruvate dehydrogenase E2 protein] N6-S-acetyldihydrolipoyl-L-lysine → acetyl-CoA + a [pyruvate dehydrogenase E2 protein] N6-dihydrolipoyl-L-lysine  (cytosol)
   Genes: (ECIAI1_0113) or (ECIAI1_0911)

Genes: ECIAI1_0114, ECIAI1_0110, ECIAI1_0911, ECIAI1_0113, ECIAI1_0112